# Histidine metabolism - Campylobacter fetus subsp. fetus 04/554
KEGG pathway cft00340
Organism: Campylobacter fetus subsp. fetus 04/554 (Prokaryotes > Bacteria > Campylobacterota > Campylobacter)
The steps and any description are KEGG's general ones. This genome's genes are matched to them by orthology.
Class: Metabolism > Amino acid metabolism

Histidine biosynthesis, PRPP => histidine (module M00026, complete in this genome)
1. 5-Phospho-alpha-D-ribose 1-diphosphate <=> 1-(5-Phospho-D-ribosyl)-ATP. 1-(5-Phospho-D-ribosyl)-ATP + Diphosphate <=> ATP + 5-Phospho-alpha-D-ribose 1-diphosphate (R01071, EC 2.4.2.17). Catalysed by ATP phosphoribosyltransferase: hisG (CFF04554_1178).
2. 1-(5-Phospho-D-ribosyl)-ATP => Phosphoribosyl-AMP. 1-(5-Phospho-D-ribosyl)-ATP + H2O <=> Phosphoribosyl-AMP + Diphosphate (R04035, EC 3.6.1.31). Catalysed by phosphoribosyl-AMP cyclohydrolase / phosphoribosyl-ATP pyrophosphohydrolase: hisIE (CFF04554_0300).
3. Phosphoribosyl-AMP => 5-(5-Phospho-D-ribosylaminoformimino)-1-(5-phosphoribosyl)-imidazole-4-carboxamide. Phosphoribosyl-AMP + H2O <=> 5-(5-Phospho-D-ribosylaminoformimino)-1-(5-phosphoribosyl)-imidazole-4-carboxamide (R04037, EC 3.5.4.19). Catalysed by phosphoribosyl-AMP cyclohydrolase / phosphoribosyl-ATP pyrophosphohydrolase: hisIE.
4. 5-(5-Phospho-D-ribosylaminoformimino)-1-(5-phosphoribosyl)-imidazole-4-carboxamide <=> N-(5'-Phospho-D-1'-ribulosylformimino)-5-amino-1-(5''-phospho-D-ribosyl)-4-imidazolecarboxamide (R04640, EC 5.3.1.16). Catalysed by phosphoribosylformimino-5-aminoimidazole carboxamide ribotide isomerase: hisA (CFF04554_1367).
5. N-(5'-Phospho-D-1'-ribulosylformimino)-5-amino-1-(5''-phospho-D-ribosyl)-4-imidazolecarboxamide => D-erythro-1-(Imidazol-4-yl)glycerol 3-phosphate. N-(5'-Phospho-D-1'-ribulosylformimino)-5-amino-1-(5''-phospho-D-ribosyl)-4-imidazolecarboxamide + L-Glutamine <=> D-erythro-1-(Imidazol-4-yl)glycerol 3-phosphate + 1-(5'-Phosphoribosyl)-5-amino-4-imidazolecarboxamide + L-Glutamate (R04558, EC 4.3.2.10). Catalysed by imidazole glycerol-phosphate synthase subunit HisF: hisF (CFF04554_1805); imidazole glycerol-phosphate synthase subunit HisH: hisH (CFF04554_1368).
6. D-erythro-1-(Imidazol-4-yl)glycerol 3-phosphate => 3-(Imidazol-4-yl)-2-oxopropyl phosphate. D-erythro-1-(Imidazol-4-yl)glycerol 3-phosphate <=> 3-(Imidazol-4-yl)-2-oxopropyl phosphate + H2O (R03457, EC 4.2.1.19). Catalysed by imidazoleglycerol-phosphate dehydratase: hisB (CFF04554_1216).
7. 3-(Imidazol-4-yl)-2-oxopropyl phosphate <=> L-Histidinol phosphate. L-Histidinol phosphate + 2-Oxoglutarate <=> 3-(Imidazol-4-yl)-2-oxopropyl phosphate + L-Glutamate (R03243, EC 2.6.1.9). Catalysed by histidinol-phosphate aminotransferase: hisC (CFF04554_0268).
8. L-Histidinol phosphate => L-Histidinol. L-Histidinol phosphate + H2O <=> L-Histidinol + Orthophosphate (R03013, EC 3.1.3.15). Catalysed by histidinol-phosphatase (PHP family): hisJ (CFF04554_1041).
9. L-Histidinol => L-Histidinal. L-Histidinol + NAD+ <=> L-Histidinal + NADH + H+ (R03012, EC 1.1.1.23). Catalysed by histidinol dehydrogenase: hisD (CFF04554_0511).
10. L-Histidinal => L-Histidine. L-Histidinal + H2O + NAD+ <=> L-Histidine + NADH + H+ (R01163, EC 1.1.1.23). Catalysed by histidinol dehydrogenase: hisD.

Modules complete in this genome
- Histidine biosynthesis, PRPP => histidine (M00026)
